Pathway: Citrate cycle (TCA cycle) - Pseudomonas aeruginosa YL84
KEGG pathway paeg00020
Organism: Pseudomonas aeruginosa YL84 (Prokaryotes > Bacteria > other Gammaproteobacteria > Pseudomonas)
Projected from a reference pathway through KEGG orthologs, so not all of it need apply to this organism.
Class: Metabolism > Carbohydrate metabolism

The citrate cycle (TCA cycle, Krebs cycle) is an important aerobic pathway for the final steps of the oxidation of carbohydrates and fatty acids. The cycle starts with acetyl-CoA, the activated form of acetate, derived from glycolysis and pyruvate oxidation for carbohydrates and from beta oxidation of fatty acids. The two-carbon acetyl group in acetyl-CoA is transferred to the four-carbon compound of oxaloacetate to form the six-carbon compound of citrate. In a series of reactions two carbons in citrate are oxidized to CO2 and the reaction pathway supplies NADH for use in the oxidative phosphorylation and other metabolic processes. The pathway also supplies important precursor metabolites including 2-oxoglutarate. At the end of the cycle the remaining four-carbon part is transformed back to oxaloacetate. According to the genome sequence data, many organisms seem to lack genes for the full cycle, but contain genes for specific segments.

Citrate cycle (TCA cycle, Krebs cycle) (module M00009, complete in this genome)
(1) Acetyl-CoA + Oxaloacetate <=> Citrate. Citrate + CoA <=> Acetyl-CoA + H2O + Oxaloacetate (R00351, EC 2.3.3.1, 2.3.3.5). Catalysed by citrate synthase: gltA (AI22_15870); 2-methylcitrate synthase: AI22_11485.
(2) Citrate <=> Isocitrate. Citrate <=> cis-Aconitate + H2O (R01325, EC 4.2.1.3). Catalysed by aconitate hydratase 2 / 2-methylisocitrate dehydratase: AI22_16925; aconitate hydratase A / 2-methylisocitrate dehydratase: AI22_15775. Then: Isocitrate <=> cis-Aconitate + H2O (R01900, EC 4.2.1.3). Catalysed by aconitate hydratase 2 / 2-methylisocitrate dehydratase: AI22_16925; aconitate hydratase A / 2-methylisocitrate dehydratase: AI22_15775. Alternatively: Citrate <=> Isocitrate (R01324, EC 4.2.1.3). Catalysed by aconitate hydratase 2 / 2-methylisocitrate dehydratase: AI22_16925; aconitate hydratase A / 2-methylisocitrate dehydratase: AI22_15775.
(3) Isocitrate => 2-Oxoglutarate. Isocitrate + NADP+ <=> Oxalosuccinate + NADPH + H+ (R01899, EC 1.1.1.42). Catalysed by isocitrate dehydrogenase: AI22_21420, AI22_21425. Then: Oxalosuccinate <=> 2-Oxoglutarate + CO2 (R00268, EC 1.1.1.42). Catalysed by isocitrate dehydrogenase: AI22_21420, AI22_21425. Alternatively: Isocitrate + NADP+ <=> 2-Oxoglutarate + CO2 + NADPH + H+ (R00267, EC 1.1.1.42). Catalysed by isocitrate dehydrogenase: AI22_21420, AI22_21425.
(4) 2-Oxoglutarate + Enzyme N6-(lipoyl)lysine => [Dihydrolipoyllysine-residue succinyltransferase] S-succinyldihydrolipoyllysine. 2-Oxoglutarate + Thiamin diphosphate <=> 3-Carboxy-1-hydroxypropyl-ThPP + CO2 (R00621, EC 1.2.4.2). Catalysed by 2-oxoglutarate dehydrogenase E1 component: AI22_15895. Then: 3-Carboxy-1-hydroxypropyl-ThPP + Enzyme N6-(lipoyl)lysine <=> [Dihydrolipoyllysine-residue succinyltransferase] S-succinyldihydrolipoyllysine + Thiamin diphosphate (R03316, EC 1.2.4.2). Catalysed by 2-oxoglutarate dehydrogenase E1 component: AI22_15895. Alternatively: 2-Oxoglutarate + Enzyme N6-(lipoyl)lysine <=> [Dihydrolipoyllysine-residue succinyltransferase] S-succinyldihydrolipoyllysine + CO2 (R01700, EC 1.2.4.2). Catalysed by 2-oxoglutarate dehydrogenase E1 component: AI22_15895.
(5) [Dihydrolipoyllysine-residue succinyltransferase] S-succinyldihydrolipoyllysine <=> Succinyl-CoA + Enzyme N6-(dihydrolipoyl)lysine. Succinyl-CoA + Enzyme N6-(dihydrolipoyl)lysine <=> CoA + [Dihydrolipoyllysine-residue succinyltransferase] S-succinyldihydrolipoyllysine (R02570, EC 2.3.1.61). Catalysed by 2-oxoglutarate dehydrogenase E2 component (dihydrolipoamide succinyltransferase): AI22_15900.
(6) Enzyme N6-(dihydrolipoyl)lysine <=> Enzyme N6-(lipoyl)lysine. Enzyme N6-(dihydrolipoyl)lysine + NAD+ <=> Enzyme N6-(lipoyl)lysine + NADH + H+ (R07618, EC 1.8.1.4). Catalysed by dihydrolipoyl dehydrogenase: AI22_15905, AI22_07750, AI22_19485.
(7) Succinyl-CoA <=> Succinate. ATP + Succinate + CoA <=> ADP + Orthophosphate + Succinyl-CoA (R00405, EC 6.2.1.5). Catalysed by succinyl-CoA synthetase alpha subunit: AI22_15915; succinyl-CoA synthetase beta subunit: sucC (AI22_15910). Alternatively: Succinyl-CoA + Acetate <=> Acetyl-CoA + Succinate (R10343, EC 2.8.3.18). Catalysed by succinyl-CoA:acetate CoA-transferase: AI22_04570.
(8) Succinate <=> Fumarate. Quinone + Succinate <=> Hydroquinone + Fumarate (R02164, EC 1.3.5.1). Catalysed by succinate dehydrogenase flavoprotein subunit: sdhA (AI22_15885); succinate dehydrogenase iron-sulfur subunit: sdhB (AI22_15890); succinate dehydrogenase cytochrome b subunit: AI22_15875; succinate dehydrogenase membrane anchor subunit: AI22_15880.
(9) Fumarate <=> (S)-Malate. (S)-Malate <=> Fumarate + H2O (R01082, EC 4.2.1.2). Catalysed by fumarate hydratase, class I: AI22_10500; fumarate hydratase, class II: fumC (AI22_11765), AI22_09800.
(10) (S)-Malate => Oxaloacetate. (S)-Malate + Quinone <=> Oxaloacetate + Hydroquinone (R00361, EC 1.1.5.4). Catalysed by malate dehydrogenase (quinone): AI22_08890, AI22_25840.

Pyruvate oxidation, pyruvate => acetyl-CoA (module M00307, complete in this genome)
(1) Pyruvate + Thiamin diphosphate => 2-(alpha-Hydroxyethyl)thiamine diphosphate. Pyruvate + Thiamin diphosphate <=> 2-(alpha-Hydroxyethyl)thiamine diphosphate + CO2 (R00014, EC 1.2.4.1). Catalysed by pyruvate dehydrogenase E1 component: aceE (AI22_06800).
(2) 2-(alpha-Hydroxyethyl)thiamine diphosphate + Enzyme N6-(lipoyl)lysine <=> [Dihydrolipoyllysine-residue acetyltransferase] S-acetyldihydrolipoyllysine + Thiamin diphosphate (R03270, EC 1.2.4.1). Catalysed by pyruvate dehydrogenase E1 component: aceE.
(3) [Dihydrolipoyllysine-residue acetyltransferase] S-acetyldihydrolipoyllysine <=> Acetyl-CoA + Enzyme N6-(dihydrolipoyl)lysine. Acetyl-CoA + Enzyme N6-(dihydrolipoyl)lysine <=> CoA + [Dihydrolipoyllysine-residue acetyltransferase] S-acetyldihydrolipoyllysine (R02569, EC 2.3.1.12). Catalysed by pyruvate dehydrogenase E2 component (dihydrolipoyllysine-residue acetyltransferase): AI22_06795, AI22_29555.
* Alternative to steps 1-3: Pyruvate => Acetyl-CoA. Pyruvate + CoA + NAD+ <=> Acetyl-CoA + CO2 + NADH + H+ (R00209, EC 1.2.1.104). Catalysed by pyruvate dehydrogenase E1 component: aceE; dihydrolipoyl dehydrogenase: AI22_15905, AI22_07750, AI22_19485; pyruvate dehydrogenase E2 component (dihydrolipoyllysine-residue acetyltransferase): AI22_06795, AI22_29555.
(4) Enzyme N6-(dihydrolipoyl)lysine <=> Enzyme N6-(lipoyl)lysine. Reaction R07618 (AI22_15905, AI22_07750, AI22_19485), as in step 6 of module M00009.

Further reactions
* Oxaloacetate => Phosphoenolpyruvate. ATP + Oxaloacetate <=> ADP + Phosphoenolpyruvate + CO2 (R00341, EC 4.1.1.49). Catalysed by phosphoenolpyruvate carboxykinase (ATP): AI22_05895.
* Pyruvate => Oxaloacetate. ATP + Pyruvate + HCO3- <=> ADP + Orthophosphate + Oxaloacetate (R00344, EC 6.4.1.1). Catalysed by pyruvate carboxylase subunit A: AI22_04625; pyruvate carboxylase subunit B: AI22_04630.

Modules complete in this genome
* Citrate cycle, first carbon oxidation, oxaloacetate => 2-oxoglutarate (M00010)
* Citrate cycle, second carbon oxidation, 2-oxoglutarate => oxaloacetate (M00011)
* Gluconeogenesis, oxaloacetate => fructose-6P (M00003)
* Citrate cycle (TCA cycle, Krebs cycle) (M00009)
* Pyruvate oxidation, pyruvate => acetyl-CoA (M00307)
* Methylcitrate cycle (M00982)
